EMBL GEMs Bacillus megaterium MSP20 1: Glyoxylate and dicarboxylate metabolism
Organism: Bacillus megaterium MSP20 1
5 reactions and 7 genes.
The model file names no subsystems; reactions are grouped by the subsystem or pathway that their identifiers have in BiGG, VMH, KEGG or MetaCyc, so a group may be only a fragment of its pathway.

- Glycolate + O2 -> Glyoxylate + Hydrogen peroxide in the cytosol. Glycolate oxidase (EC 1.1.3.15), encoded by WP_026682781.1.
- Glyoxylate + H2O + NAD+ -> 2 H+ + NADH + Oxalate in the cytosol. Glyoxylate oxidase, encoded by WP_026682042.1 or WP_034678430.1 or WP_051388232.1.
- Glyoxylate + H2O + O2 -> H+ + Hydrogen peroxide + Oxalate in the cytosol. Glyoxylate dehydrogenase (EC 1.2.3.5), encoded by WP_026680701.1.
- Glyoxylate + L-Serine <-> Glycine + Hydroxypyruvate in the cytosol. Serine-glyoxilate aminotransferase (EC 2.6.1.45), encoded by WP_026682686.1.
- Glycine + H2O + O2 -> Glyoxylate + Hydrogen peroxide + Ammonium in the cytosol. Glycine oxidase (EC 1.4.3.19, 1.4.3.3), encoded by WP_051388415.1.